Galactose metabolism in an organism or community that the file does not name
Subsystem of SRR9275402.asm1 (Gibbons-Lab/2021_microbiome_course_data), a genome-scale metabolic model of an organism or community that the file does not name. It holds 6 reactions and 5 genes.
The model file names no subsystems; reactions are grouped by the subsystem or pathway that their identifiers have in BiGG, VMH, KEGG or MetaCyc, so a group may be only a fragment of its pathway.

- D-Galactose 6-phosphate <=> D-Tagatose 6-phosphate in the cytosol. Galactose-6-phosphate isomerase, encoded by k141_250_119.
- CTP + D-Tagatose 6-phosphate => CDP + H+ + D-Tagatose 1,6-biphosphate in the cytosol. CT6PT, encoded by k141_372_158.
- D-Tagatose 6-phosphate + UTP => H+ + D-Tagatose 1,6-biphosphate + UDP in the cytosol. UT6PT, encoded by k141_372_158.
- Beta D-Galactose => D-Galactose in the cytosol. Aldose 1-epimerase (galactose) (EC 5.1.3.3), encoded by k141_250_129 or k141_336_39.
- Alpha-D-Galactose 1-phosphate + H+ + UTP <=> Diphosphate + UDPgalactose in the cytosol. Galactose 1 phosphate uridylyltransferase (EC 2.7.7.10, 2.7.7.64), no gene assigned.
- H2O + Raffinose => D-Galactose + Sucrose in the cytosol. Raffinose galactohydrolase (EC 3.2.1.22), encoded by k141_352_23.